626929.0 (lanl/friendlyNets): Citrate cycle (TCA cycle)
Organism: Bacteroides clarus
9 reactions and 13 genes.
The model file names no subsystems; reactions are grouped by the subsystem or pathway that their identifiers have in BiGG, VMH, KEGG or MetaCyc, so a group may be only a fragment of its pathway.

- ATP + Pyruvate + H2CO3 => ADP + Phosphate + Oxaloacetate + H+ in the cytosol. Pyruvate:carbon-dioxide ligase (ADP-forming) (EC 6.4.1.1), encoded by WP_118046744.1.
- L-Malate + NAD <=> NADH + Oxaloacetate + H+ in the cytosol. (S)-malate:NAD+ oxidoreductase (EC 1.1.1.299, 1.1.1.37), encoded by mdh [WP_009122745.1] or I2F54_RS14025 [WP_087413403.1].
- H2O + Acetyl-CoA + Oxaloacetate => CoA + H+ + Citrate in the cytosol. acetyl-CoA:oxaloacetate C-acetyltransferase (thioester-hydrolysing) (EC 2.3.3.1, 2.3.3.16, 2.3.3.3), encoded by WP_118047114.1.
- Citrate <=> H2O + cis-Aconitate in the cytosol. citrate hydro-lyase (cis-aconitate-forming) (EC 4.2.1.3, 4.2.1.4), encoded by WP_118047118.1.
- Isocitrate <=> cis-Aconitate + H2O in the cytosol. isocitrate hydro-lyase (cis-aconitate-forming) (EC 4.2.1.3), encoded by WP_118047118.1.
- L-Malate <=> H2O + Fumarate in the cytosol. (S)-malate hydro-lyase (fumarate-forming) (EC 4.2.1.2), encoded by I2F54_RS09145 [WP_022217852.1].
- Isocitrate + NADP <=> NADPH + H+ + Oxalosuccinate in the cytosol. Isocitrate:NADP+ oxidoreductase (decarboxylating) (EC 1.1.1.42), encoded by WP_118047116.1.
- Oxalosuccinate + H+ => 2-Oxoglutarate + CO2 in the cytosol. oxalosuccinate carboxy-lyase (2-oxoglutarate-forming) (EC 1.1.1.42, 4.1.1.-), encoded by WP_118047116.1.
- CoA + 2-Oxoglutarate + 2 Oxidizedferredoxin => CO2 + H+ + Succinyl-CoA + 2 Reducedferredoxin in the cytosol. 2-oxoglutarate:ferredoxin oxidoreductase (decarboxylating) (EC 1.2.7.3), encoded by I2F54_RS06460 [WP_009120596.1] or WP_009122165.1 or I2F54_RS06475 [WP_009120593.1] or WP_118046045.1 or WP_009122166.1 or WP_009120592.1 or WP_009122166.1.

Genes: WP_118047116.1, WP_118046744.1, mdh, I2F54_RS14025, I2F54_RS09145, WP_118047118.1, WP_118047114.1, I2F54_RS06460, WP_009122165.1, I2F54_RS06475, WP_118046045.1, WP_009122166.1, WP_009120592.1